One subsystem of AGORA2 Streptococcus pneumoniae GA47281, a genome-scale metabolic model of Streptococcus pneumoniae GA47281, version 2.01: 4 reactions and 6 genes.

1. acetolactate decarboxylase, EC 4.1.1.5
   (S)-2-Acetolactate + H+ → (R)-Acetoin + CO2  (cytosol)
   Genes: SPAR90_RS09610
   MetaNetX MNXR79588

2. acetoin dehydrogenase complex, EC 2.3.1.190
   (R)-Acetoin + CoA + NAD+ ⇌ Acetaldehyde + Acetyl-CoA + H+ + NADH  (cytosol)
   Genes: SPAR90_RS08770 and SPAR90_RS08780 and SPAR90_RS08765 and SPAR90_RS08775
   MetaNetX MNXR9077

3. R R butanediol dehydrogenase, EC 1.1.1.4
   R R 2 3 Butanediol + NAD+ ⇌ (R)-Acetoin + H+ + NADH  (cytosol)
   Genes: SPAR90_RS05470
   MetaNetX MNXR79587

4. (S,S)-Butane-2,3-diol:NAD+ oxidoreductase, EC 1.1.1.76
   (S,S)-2,3-Butanediol + NAD+ ⇌ (S)-Acetoin + H+ + NADH  (cytosol)
   Genes: SPAR90_RS05470
   MetaNetX MNXR7182

Genes: SPAR90_RS09610, SPAR90_RS08770, SPAR90_RS08780, SPAR90_RS08765, SPAR90_RS08775, SPAR90_RS05470

Subsystem: Butanoate metabolism